Quorum sensing - Geobacter sulfurreducens KN400
KEGG pathway gsk02024
Organism: Geobacter sulfurreducens KN400 (Prokaryotes > Bacteria > Thermodesulfobacteriota > Geobacter)
The steps and any description are KEGG's general ones. This genome's genes are matched to them by orthology.
Class: Cellular Processes > Cellular community - prokaryotes

[Genes]
- hfq (KN400_2021): RNA-binding protein Hfq [K03666]
- trpE (KN400_2325): anthranilate synthase, catalytic subunit [K01657; EC 4.1.3.27]
- trpG (KN400_2324): anthranilate synthase, glutamine amidotransferase subunit [K01658; EC 4.1.3.27]
- KN400_0611: dTDP-L-rhamnose--6-(N-acetylglucosamine-1-phospho)-4-N-acetylglucosaminyl-N-acetylmuramyl(pentapeptide)-diphospho-undecaprenol 3''-alpha-L-rhamnosyltransferase, putative [K12990; EC 2.4.1.-]
- aroF (KN400_2239): 3-deoxy-D-arabino-heptulosonate 7-phosphate synthase [K01626; EC 2.5.1.54]
- kdpE (KN400_2427): winged-helix transcriptional response regulator KdpE [K07667]
- KN400_1732: pyridoxal-5'-phosphate-dependent decarboxylase [K01580; EC 4.1.1.15]
- livK-1 (KN400_1759): branched-chain amino acid ABC transporter, periplasmic amino acid-binding protein, putative [K01999]
- livK-2 (KN400_1760): branched-chain amino acid ABC transporter, periplasmic amino acid-binding protein, putative [K01999]
- KN400_2027: branched-chain amino acid ABC transporter, periplasmic amino acid-binding protein, putative [K01999]
- KN400_2331: ABC transporter, periplasmic substrate-binding lipoprotein, putative [K01999]
- KN400_3346: branched-chain amino acid ABC transporter, periplasmic amino acid-binding lipoprotein, putative [K01999]
- livH (KN400_1758): branched-chain amino acid ABC transporter, membrane protein [K01997]
- KN400_2028: branched-chain amino acid ABC transporter, membrane protein [K01997]
- KN400_3339: branched-chain amino acid ABC transporter, membrane protein [K01997]
- livM (KN400_1757): branched-chain amino acid ABC transporter, membrane protein [K01998]
- KN400_2029: branched-chain amino acid ABC transporter, membrane protein [K01998]
- KN400_3338: branched-chain amino acid ABC transporter, membrane protein [K01998]
- livG (KN400_1756): branched-chain amino acid ABC transporter, ATP-binding protein [K01995]
- KN400_2030: branched-chain amino acid ABC transporter, ATP-binding protein [K01995]
- KN400_3337: branched-chain amino acid ABC transporter, ATP-binding protein [K01995]
- livF (KN400_1755): branched-chain amino acid ABC transporter, ATP-binding protein [K01996]
- KN400_2031: branched-chain amino acid ABC transporter, ATP-binding protein [K01996]
- KN400_3336: branched-chain amino acid ABC transporter, ATP-binding protein [K01996]
- KN400_1700: acyl-(acyl carrier protein) ligase, acyl carrier, [acyl-]glycerolphosphate acyltransferase fusion protein [K01897; EC 6.2.1.3]
- fnr-2 (KN400_2015): transcriptional regulator, Crp/Fnr family [K10914]
- ribD (KN400_1710): 2,5-diamino-6-(5'-phosphoribosylamino)-4-(3H)-pyrimidinone deaminase and 5-amino-6-(5'-phosphoribosylamino)uracil reductase [K11752; EC 3.5.4.26, 1.1.1.193]
- KN400_2620: membrane protein of unknown function DUF606 [K09936]
- KN400_2641: efflux pump, RND family, outer membrane lipoprotein [K18139]
- KN400_1460: peptide ABC transporter, periplasmic peptide-binding lipoprotein [K02035]
- KN400_1461: peptide ABC transporter, membrane protein [K02033]
- KN400_1462: peptide ABC transporter, membrane protein [K02034]
- KN400_2562: peptide ABC transporter, ATP-binding protein [K02031]
- KN400_2563: peptide ABC transporter, ATP-binding protein [K02032]
- yidC (KN400_3410): preprotein translocase subunit YidC [K03217]
- secE (KN400_2812): preprotein translocase, SecE subunit [K03073]
- secG (KN400_1649): preprotein translocase, SecG subunit [K03075]
- secY (KN400_2779): preprotein translocase, SecY subunit [K03076]
- yajC (KN400_2557): preprotein translocase, YajC subunit [K03210]
- secA (KN400_2072): preprotein translocase, SecA subunit [K03070; EC 7.4.2.8]
- ftsY (KN400_1108): signal recognition particle GTPase FtsY [K03110]
- ffh (KN400_0618): signal recognition particle protein [K03106; EC 3.6.5.4]
